# Cardiolipin Biosynthesis CL(8:0/10:0/i-15:0/16:0) (SMP0306646)

Organism: Mus musculus
Category: Metabolite Pathway / Metabolic

## Description
Cardiolipin (CL) is an important component of the inner mitochondrial membrane where it constitutes about 20% of the total lipid composition. It is essential for the optimal function of numerous enzymes that are involved in mitochondrial energy metabolism (Wikipedia). Cardiolipin biosynthesis occurs mainly in the mitochondria, but there also exists an alternative synthesis route for CDP-diacylglycerol that takes place in the endoplasmic reticulum. This second route may supplement this pathway. All membrane-localized enzymes are coloured dark green in the image. First, dihydroxyacetone phosphate (or glycerone phosphate) from glycolysis is used by the cytosolic enzyme glycerol-3-phosphate dehydrogenase [NAD(+)] to synthesize sn-glycerol 3-phosphate. Second, the mitochondrial outer membrane enzyme glycerol-3-phosphate acyltransferase esterifies an acyl-group to the sn-1 position of sn-glycerol 3-phosphate to form 1-acyl-sn-glycerol 3-phosphate (lysophosphatidic acid or LPA). Third, the enzyme 1-acyl-sn-glycerol-3-phosphate acyltransferase converts LPA into phosphatidic acid (PA or 1,2-diacyl-sn-glycerol 3-phosphate) by esterifying an acyl-group to the sn-2 position of the glycerol backbone. PA is then transferred to the inner mitochondrial membrane to continue cardiolipin synthesis. Fourth, magnesium-dependent phosphatidate cytidylyltransferase catalyzes the conversion of PA into CDP-diacylglycerol. Fifth, CDP-diacylglycerol--glycerol-3-phosphate 3-phosphatidyltransferase synthesizes phosphatidylglycerophosphate (PGP). Sixth, phosphatidylglycerophosphatase and protein-tyrosine phosphatase dephosphorylates PGP to form phosphatidylglycerol (PG). Last, cardiolipin synthase catalyzes the synthesis of cardiolipin by transferring a phosphatidyl group from a second CDP-diacylglycerol to PG. It requires a divalent metal cation cofactor.

## References
PMID 3027100, PMID 3755721, PMID 3015943, PMID 1721057, PMID 16682971, PMID 16141072